lipid IVA biosynthesis (generic) in an organism or community that the file does not name
Subsystem of GCA_000011065.1 (dienerlab/2026_strain_course), a genome-scale metabolic model of an organism or community that the file does not name. It holds 4 reactions and 4 genes.

1. UDP-3-O-[(3R)-3-hydroxymyristoyl]-N-acetylglucosamine amidohydrolase (rxn03146_c0), EC 3.5.1.108
   H2O + UDP-3-O-(beta-hydroxymyristoyl)-N-acetylglucosamine <-> Acetate + UDP-3-O-(beta-hydroxymyristoyl)-D-glucosamine  (cytosol)
   Genes: AE015928_1_4315

2. (3R)-3-hydroxymyristoyl-[acyl-carrier protein]:UDP-3-O-[(3R)-3-hydroxymyristoyl]-alpha-D-glucosamine N-acetyltransferase (rxn06723_c0), EC 2.3.1.191
   UDP-3-O-(beta-hydroxymyristoyl)-D-glucosamine + HMA -> H+ + UDP-2,3-bis(3-hydroxytetradecanoyl)glucosamine + ACP  (cytosol)
   Genes: AE015928_1_4316

3. UDP-2,3-bis[(3R)-3-hydroxymyristoyl]-alpha-D-glucosamine 2,3-bis[(3R)-3-hydroxymyristoyl]-beta-D-glucosaminyl 1-phosphate phosphohydrolase (rxn03130_c0), EC 3.6.1.54
   H2O + UDP-2,3-bis(3-hydroxytetradecanoyl)glucosamine -> 2 H+ + UMP + Lipid X  (cytosol)
   Genes: AE015928_1_3790

4. ATP:2,3,2',3'-tetrakis(3-hydroxytetradecanoyl)-D-glucosaminyl-beta-D-1,6-glucosaminyl-alpha-phosphate 4-O'-phosphotransferase (rxn03181_c0), EC 2.7.1.130
   ATP + Lipid A disaccharide -> H+ + ADP + Lipid IV(A)  (cytosol)
   Genes: AE015928_1_1928

Genes: AE015928_1_3790, AE015928_1_4315, AE015928_1_1928, AE015928_1_4316